A KEGG organism pathway
Organism: Variovorax sp. PAMC26660 (Prokaryotes > Bacteria > Betaproteobacteria > Variovorax)
Derived from the reference map by orthology, which does not show that the pathway is active here.
Only part of this genome's gene assignments is listed here.

Reaction sequence 1:
1) D-Fructose 6-phosphate => D-Glucosamine 6-phosphate. L-Glutamine + D-Fructose 6-phosphate <=> L-Glutamate + D-Glucosamine 6-phosphate (R00768, EC 2.6.1.16). Catalysed by glutamine---fructose-6-phosphate transaminase (isomerizing): glmS (H7F35_17310).
2) D-Glucosamine 6-phosphate <=> alpha-D-Glucosamine 1-phosphate. alpha-D-Glucosamine 1-phosphate <=> D-Glucosamine 6-phosphate (R02060, EC 5.4.2.10). Catalysed by phosphoglucosamine mutase: glmM (H7F35_32450).
3) alpha-D-Glucosamine 1-phosphate => N-Acetyl-alpha-D-glucosamine 1-phosphate. Acetyl-CoA + alpha-D-Glucosamine 1-phosphate <=> CoA + N-Acetyl-alpha-D-glucosamine 1-phosphate (R05332, EC 2.3.1.157). Catalysed by bifunctional UDP-N-acetylglucosamine pyrophosphorylase / glucosamine-1-phosphate N-acetyltransferase: glmU (H7F35_17300).
4) N-Acetyl-alpha-D-glucosamine 1-phosphate => UDP-N-acetyl-alpha-D-glucosamine. UTP + N-Acetyl-alpha-D-glucosamine 1-phosphate <=> Diphosphate + UDP-N-acetyl-alpha-D-glucosamine (R00416, EC 2.7.7.23). Catalysed by bifunctional UDP-N-acetylglucosamine pyrophosphorylase / glucosamine-1-phosphate N-acetyltransferase: glmU.
5) UDP-N-acetyl-alpha-D-glucosamine => UDP-N-acetyl-3-(1-carboxyvinyl)-D-glucosamine. Phosphoenolpyruvate + UDP-N-acetyl-alpha-D-glucosamine <=> UDP-N-acetyl-3-(1-carboxyvinyl)-D-glucosamine + Orthophosphate (R00660, EC 2.5.1.7). Catalysed by UDP-N-acetylglucosamine 1-carboxyvinyltransferase: murA (H7F35_18370).
6) UDP-N-acetyl-3-(1-carboxyvinyl)-D-glucosamine => UDP-N-acetylmuramate. UDP-N-acetylmuramate + NAD+ <=> UDP-N-acetyl-3-(1-carboxyvinyl)-D-glucosamine + NADH + H+ (R03191, EC 1.3.1.98). Catalysed by UDP-N-acetylmuramate dehydrogenase: murB (H7F35_01930). Alternatively: UDP-N-acetylmuramate + NADP+ <=> UDP-N-acetyl-3-(1-carboxyvinyl)-D-glucosamine + NADPH + H+ (R03192, EC 1.3.1.98). Catalysed by UDP-N-acetylmuramate dehydrogenase: murB.

Reaction sequence 2:
1) alpha-D-Glucose => alpha-D-Glucose 6-phosphate. ATP + alpha-D-Glucose <=> ADP + alpha-D-Glucose 6-phosphate (R01786, EC 2.7.1.2). Catalysed by glucokinase: H7F35_17205.
2) alpha-D-Glucose 6-phosphate <=> D-Glucose 1-phosphate. D-Glucose 1-phosphate <=> alpha-D-Glucose 6-phosphate (R00959, EC 5.4.2.2). Catalysed by phosphoglucomutase: H7F35_30455.
3) D-Glucose 1-phosphate <=> UDP-glucose. UTP + D-Glucose 1-phosphate <=> Diphosphate + UDP-glucose (R00289, EC 2.7.7.9). Catalysed by UTP--glucose-1-phosphate uridylyltransferase: galU (H7F35_19245).

Reaction sequence 3:
1) D-Fructose 6-phosphate <=> D-Mannose 6-phosphate. D-Mannose 6-phosphate <=> D-Fructose 6-phosphate (R00772, EC 5.3.1.8). Catalysed by mannose-1-phosphate guanylyltransferase / mannose-6-phosphate isomerase: H7F35_16000, H7F35_28295.
2) D-Mannose 6-phosphate <=> D-Mannose 1-phosphate (R01818, EC 5.4.2.8). Catalysed by phosphomannomutase: H7F35_01630.
3) D-Mannose 1-phosphate <=> GDP-mannose. GTP + D-Mannose 1-phosphate <=> Diphosphate + GDP-mannose (R00885, EC 2.7.7.13). Catalysed by mannose-1-phosphate guanylyltransferase / mannose-6-phosphate isomerase: H7F35_16000, H7F35_28295.

Further reactions:
  N-Acetylmuramic acid 6-phosphate => N-Acetylmuramate. N-Acetylmuramic acid 6-phosphate + H2O <=> N-Acetylmuramate + Orthophosphate (R11785, EC 3.1.3.105). Catalysed by N-acetyl-D-muramate 6-phosphate phosphatase: gph (H7F35_21310).
  UDP-glucose => UDP-glucuronate. UDP-glucose + H2O + 2 NAD+ <=> UDP-glucuronate + 2 NADH + 2 H+ (R00286, EC 1.1.1.22). Catalysed by UDPglucose 6-dehydrogenase: H7F35_09630.
  alpha-D-Glucose 6-phosphate <=> beta-D-Fructose 6-phosphate (R02740, EC 5.3.1.9). Catalysed by glucose-6-phosphate isomerase: pgi (H7F35_18010).
  alpha-D-Glucose 6-phosphate <=> D-Fructose 6-phosphate (R13199, EC 5.3.1.9). Catalysed by glucose-6-phosphate isomerase: pgi.
  D-Glucose 1-phosphate <=> ADP-glucose. ATP + D-Glucose 1-phosphate <=> Diphosphate + ADP-glucose (R00948, EC 2.7.7.27). Catalysed by glucose-1-phosphate adenylyltransferase: glgC (H7F35_14665).
  D-Glucose 1-phosphate => dTDP-glucose. dTTP + D-Glucose 1-phosphate <=> Diphosphate + dTDP-glucose (R02328, EC 2.7.7.24). Catalysed by glucose-1-phosphate thymidylyltransferase: rfbA (H7F35_15840).
  D-Mannose => D-Mannose 6-phosphate. Protein N(pi)-phospho-L-histidine + D-Mannose <=> Protein histidine + D-Mannose 6-phosphate (R02630, EC 2.7.1.191). Catalysed by mannose PTS system EIIA component: H7F35_09190.
  D-Fructose => D-Fructose 6-phosphate. ATP + D-Fructose <=> ADP + D-Fructose 6-phosphate (R00760, EC 2.7.1.4). Catalysed by fructokinase: H7F35_18065.

This pathway is Amino sugar and nucleotide sugar metabolism - Variovorax sp. PAMC26660.
KEGG pathway vaz00520
Class: Metabolism > Glycan biosynthesis and metabolism

Modules complete in this genome:
  UDP-Glc biosynthesis, Glc => UDP-Glc (M00549)
  UDP-GlcNAc biosynthesis, prokaryotes, Fru-6P => UDP-GlcNAc (M00909)
  UDP-MurNAc biosynthesis, Fru-6P => UDP-MurNAc (M00995)
  UDP-MurNAc biosynthesis, anhMurNAc => UDP-MurNAc (M00996)
  GDP-Man biosynthesis, Fru-6P => GDP-Man (M01000)
